Published model iAbaylyiV4: Entner-Doudoroff shunt
Organism: Acinetobacter baylyi ADP1
2 reactions and 2 genes.
The model file names no subsystems; reactions are grouped by the subsystem or pathway that their identifiers have in BiGG, VMH, KEGG or MetaCyc, so a group may be only a fragment of its pathway.

reaction | equation | compartment | EC | gene rule | PMID
PGLUCONDEHYDRAT-RXN: phosphogluconate dehydratase | 6-phospho-gluconate <-> 2-keto-3-deoxy-6-phospho-gluconate + h2o | cytosol | - | edd | -
KDPGALDOL-RXN: 2-dehydro-3-deoxyphosphogluconate aldolase | 2-keto-3-deoxy-6-phospho-gluconate <-> glyceraldehyde-3-phosphate + pyruvate | cytosol | - | eda | -